Organism: Mus musculus
Category: Metabolite Pathway / Metabolic
Propagated by homology from PW015952

Description:
Phosphatidylethanolamines (PE) are a class of phospholipids that incorporate a phosphoric acid headgroup into a diacylglycerol backbone. They are the second most abundant phospholipid in eukaryotic cell membranes, and contrary to phosphatidylcholine, it is concentrated with phosphatidylserine in the cell membrane's inner leaflet. In the visualization, all enzymes that are dark green in colour are membrane-localized. The first pathway synthesizes phosphatidylethanolamine from ethanolamine via the Kennedy pathway. First, the cytosol-localized enzyme choline/ethanolamine kinase catalyzes the conversion of choline into phosphocholine. Second, choline-phosphate cytidylyltransferase, localized to the endoplasmic reticulum membrane, catalyzes the conversion of phosphocholine to CDP-choline. Last, choline/ethanolaminephosphotransferase catalyzes phosphatidylcholine biosynthesis from CDP-choline. It requires either magnesium or manganese ions as cofactors. Phosphatidylethanolamine is also synthesized from phosphatidylserine at the mitochondrial inner membrane by phosphatidylserine decarboxylase. Phosphatidylserine, itself, is synthesized using a base-exchange reaction with phosphatidylcholine. This reaction is catalyzed by phosphatidylserine synthase which is located in the endoplasmic reticulum membrane.

Steps:
1. PC(14:0/22:5(4Z,7Z,10Z,13Z,16Z)) + L-Serine => Choline + PS(14:0/22:5(4Z,7Z,10Z,13Z,16Z)); catalysed by Phosphatidylserine synthase 1 (Ptdss1); EC 2.7.8.-
2. Transport: PS(14:0/22:5(4Z,7Z,10Z,13Z,16Z)) [Endoplasmic Reticulum Membrane] => PS(14:0/22:5(4Z,7Z,10Z,13Z,16Z)) [Mitochondrial Inner Membrane]
3. PS(14:0/22:5(4Z,7Z,10Z,13Z,16Z)) => PE(14:0/22:5(4Z,7Z,10Z,13Z,16Z)) + Carbon dioxide; catalysed by Phosphatidylserine decarboxylase proenzyme, mitochondrial (Pisd)
4. Transport: PE(14:0/22:5(4Z,7Z,10Z,13Z,16Z)) [Endoplasmic Reticulum Membrane] => PE(14:0/22:5(4Z,7Z,10Z,13Z,16Z)) [Mitochondrial Inner Membrane]
5. Ethanolamine + Adenosine triphosphate => Adenosine diphosphate + Hydrogen Ion + O-Phosphoethanolamine; catalysed by Choline kinase alpha (Chka); EC 2.7.1.82
6. Cytidine triphosphate + O-Phosphoethanolamine => CDP-Ethanolamine + Pyrophosphate; catalysed by Ethanolamine-phosphate cytidylyltransferase (Pcyt2); EC 2.7.7.14
7. CDP-Ethanolamine + DG(14:0/22:5(4Z,7Z,10Z,13Z,16Z)/0:0) => Cytidine monophosphate + PE(14:0/22:5(4Z,7Z,10Z,13Z,16Z)); catalysed by Choline/ethanolaminephosphotransferase 1 (Cept1)

Linked pathways:
Phosphatidylcholine Biosynthesis via PC(14:0/22:5(4Z,7Z,10Z,13Z,16Z))

Proteins:
Phosphatidylserine synthase 1 (Ptdss1, Q99LH2); Ethanolamine-phosphate cytidylyltransferase (Pcyt2, Q922E4); Choline kinase alpha (Chka, O54804); Choline/ethanolaminephosphotransferase 1 (Cept1, Q8BGS7); Phosphatidylserine decarboxylase proenzyme, mitochondrial (Pisd, Q8BSF4)

Metabolites:
Adenosine diphosphate; Adenosine triphosphate; CDP-Ethanolamine; Carbon dioxide; Choline; Cytidine monophosphate; Cytidine triphosphate; DG(14:0/22:5(4Z,7Z,10Z,13Z,16Z)/0:0); Ethanolamine; Hydrogen Ion; L-Serine; O-Phosphoethanolamine; PC(14:0/22:5(4Z,7Z,10Z,13Z,16Z)); PE(14:0/22:5(4Z,7Z,10Z,13Z,16Z)); PS(14:0/22:5(4Z,7Z,10Z,13Z,16Z)); Pyrophosphate

References:
PMID 19468303, PMID 15489334, PMID 15161093, PMID 21183079, PMID 10432300, PMID 16141072, PMID 6862014

Pathway: Phosphatidylethanolamine Biosynthesis PE(14:0/22:5(4Z,7Z,10Z,13Z,16Z)) (SMP0071307, PW072323)